D-Glutamine and D-glutamate metabolism in Clostridioides difficile BI1
Subsystem of Clostridium_difficile_BI1_SEED_model (emmamglass/reconstructor), a genome-scale metabolic model of Clostridioides difficile BI1. It holds 4 reactions and 3 genes.
The model file names no subsystems; reactions are grouped by the subsystem or pathway that their identifiers have in BiGG, VMH, KEGG or MetaCyc, so a group may be only a fragment of its pathway.

- L-Glutamate ⇌ D-Glutamate in the cytosol_0. glutamate racemase (EC 5.1.1.3), encoded by fig|699034.5.peg.3583 or fig|699034.5.peg.2594.
- D-Glutamate ⇌ H2O + 5-Oxo-D-proline in the cytosol_0. D glutamate hydro lyase cyclizing 5 oxo D proline forming (EC 4.2.1.48), encoded by fig|699034.5.peg.1874.
- D-Glutamate + UDP-N-acetylmuramoyl-L-alanine + ATP → UDP-N-acetylmuramoyl-L-alanyl-D-glutamate + H+ + Phosphate + ADP in the cytosol_0. UDP-N-acetylmuramoyl-L-alanine:D-glutamate ligase(ADP-forming) (EC 6.3.2.9), encoded by unknown gene.
- ATP + UDP-MurNAc + L-Alanine → UDP-N-acetylmuramoyl-L-alanine + H+ + ADP + Phosphate in the cytosol_0. UDP-N-acetylmuramate:L-alanine ligase (ADP-forming) (EC 6.3.2.8), encoded by unknown gene.